model_red (coltonlloyd/OptAux): Murein Biosynthesis
Organism: Escherichia coli str. K-12 substr. MG1655
15 reactions and 10 genes.

- 2 Undecaprenyl-diphospho-N-acetylmuramoyl-(N-acetylglucosamine)-L-ala-D-glu-meso-2,6-diaminopimeloyl-D-ala-D-ala [cytosol] => 2 Undecaprenyl diphosphate [cytosol] + Two linked disacharide pentapeptide murein units (uncrosslinked, middle of chain) [periplasm] + 2 H+ [cytosol]. Murein polymerizing transglycosylase, encoded by (mrcA [b3396] and murJ [b1069]) or (mrcB [b0149] and murJ [b1069]) or (murJ [b1069] and pbpC [b2519]).
- Two linked disacharide pentapeptide murein units (uncrosslinked, middle of chain) => Two disacharide linked murein units, pentapeptide crosslinked tetrapeptide (A2pm->D-ala) (middle of chain) + D-Alanine in the periplasm. Murein crosslinking transpeptidase 1A:(A2pm->D-ala) (periplasm), encoded by ftsI [b0084] or mrdA [b0635] or mrcB [b0149] or mrcA [b3396].
- H2O + Two disacharide linked murein units, pentapeptide crosslinked tetrapeptide (A2pm->D-ala) (middle of chain) => Two disacharide linked murein units, tetrapeptide corsslinked tetrapeptide (A2pm->D-ala) (middle of chain) + D-Alanine in the periplasm. Murein D,D-carboxypeptidase (murein5px4p) (periplasm) (EC 3.4.16.4), encoded by dacA [b0632] or dacB [b3182] or dacC [b0839] or dacD [b2010].
- H2O + Two disacharide linked murein units, pentapeptide crosslinked tetrapeptide (A2pm->D-ala) (middle of chain) => Two disacharide linked murein units, tripeptide crosslinked tetrapeptide (A2pm->D-ala) (middle of chain) + D-Alanyl-D-alanine in the periplasm. Murein L,D-carboxypeptidase (murein5px4p) (periplasm) (EC 3.4.17.13), no gene assigned.
- Two linked disacharide pentapeptide murein units (uncrosslinked, middle of chain) => Two disacharide linked murein units, pentapeptide corsslinked tripeptide (A2pm->A2pm) (middle of chain) + D-Alanyl-D-alanine in the periplasm. Murein crosslinking transpeptidase 1B:(A2pm->A2pm) (periplasm), encoded by mrcB [b0149] or mrcA [b3396].
- H2O + Two disacharide linked murein units, pentapeptide corsslinked tripeptide (A2pm->A2pm) (middle of chain) => Two disacharide linked murein units, tripeptide crosslinked tripeptide (A2pm->A2pm) (middle of chain) + D-Alanyl-D-alanine in the periplasm. Murein L,D-carboxypeptidase (murein5px3p) (periplasm) (EC 3.4.17.13), no gene assigned.
- H2O + Two linked disacharide pentapeptide murein units (uncrosslinked, middle of chain) => Two linked disacharide pentapeptide and tetrapeptide murein units (uncrosslinked, middle of chain) + D-Alanine in the periplasm. Murein D,D-carboxypeptidase (murein5p5p) (periplasm) (EC 3.4.16.4), encoded by dacA [b0632] or dacB [b3182] or dacC [b0839] or dacD [b2010].
- H2O + Two linked disacharide pentapeptide and tetrapeptide murein units (uncrosslinked, middle of chain) => Two linked disacharide tetrapeptide murein units (uncrosslinked, middle of chain) + D-Alanine in the periplasm. Murein D,D-carboxypeptidase (murein5p4p) (periplasm) (EC 3.4.16.4), encoded by dacA [b0632] or dacB [b3182] or dacC [b0839] or dacD [b2010].
- H2O + Two linked disacharide tetrapeptide murein units (uncrosslinked, middle of chain) => Two linked disacharide tetrapeptide and tripeptide murein units (uncrosslinked, middle of chain) + D-Alanine in the periplasm. Murein L,D-carboxypeptidase (murein4p4p) (periplasm) (EC 3.4.17.13), no gene assigned.
- H2O + Two linked disacharide tetrapeptide and tripeptide murein units (uncrosslinked, middle of chain) => Two linked disacharide tripeptide murein units (uncrosslinked, middle of chain) + D-Alanine in the periplasm. Murein L,D-carboxypeptidase (murein4p3p) (periplasm) (EC 3.4.17.13), no gene assigned.
- H2O + Two linked disacharide pentapeptide murein units (uncrosslinked, middle of chain) => D-Alanyl-D-alanine + Two linked disacharide pentapeptide and tripeptide murein units (uncrosslinked, middle of chain) in the periplasm. Murein L,D-carboxypeptidase (murein5p5p) (periplasm) (EC 3.4.17.13), no gene assigned.
- H2O + Two linked disacharide pentapeptide and tripeptide murein units (uncrosslinked, middle of chain) => Two linked disacharide tetrapeptide and tripeptide murein units (uncrosslinked, middle of chain) + D-Alanine in the periplasm. Murein D,D-carboxypeptidase (murein5p3p) (periplasm) (EC 3.4.16.4), encoded by dacA [b0632] or dacB [b3182] or dacC [b0839] or dacD [b2010].
- Two linked disacharide pentapeptide murein units (uncrosslinked, middle of chain) [periplasm] + Undecaprenyl-diphospho-N-acetylmuramoyl-(N-acetylglucosamine)-L-ala-D-glu-meso-2,6-diaminopimeloyl-D-ala-D-ala [cytosol] => Undecaprenyl diphosphate [cytosol] + Three linked disacharide pentapeptide murein units (uncrosslinked, middle of chain) [periplasm] + H+ [cytosol]. Murein polymerizing transglycosylase 2 (three linked units), encoded by (mrcA [b3396] and murJ [b1069]) or (mrcB [b0149] and murJ [b1069]) or (murJ [b1069] and pbpC [b2519]).
- Three linked disacharide pentapeptide murein units (uncrosslinked, middle of chain) => Three disacharide linked murein units (pentapeptide crosslinked tetrapeptide (A2pm->D-ala) tetrapeptide corsslinked tetrapeptide (A2pm->D-ala)) (middle of chain) + 2 D-Alanine in the periplasm. Murein crosslinking transpeptidase 1A:(A2pm->D-ala) (periplasm), encoded by ftsI [b0084] or mrdA [b0635] or mrcA [b3396] or mrcB [b0149].
- H2O + Three disacharide linked murein units (pentapeptide crosslinked tetrapeptide (A2pm->D-ala) tetrapeptide corsslinked tetrapeptide (A2pm->D-ala)) (middle of chain) => Three disacharide linked murein units (tetrapeptide crosslinked tetrapeptide (A2pm->D-ala) & tetrapeptide corsslinked tetrapeptide (A2pm->D-ala)) (middle of chain) + D-Alanine in the periplasm. Murein D,D-carboxypeptidase (murein5px4px4p) (periplasm) (EC 3.4.16.4), encoded by dacA [b0632] or dacB [b3182] or dacC [b0839] or dacD [b2010].

Genes: ftsI, mrdA, mrcB, mrcA, dacA, dacB, dacC, dacD, murJ, pbpC